One subsystem of 28133.89 (emmamglass/ProbioticsAndWomensHealth), a genome-scale metabolic model of Prevotella nigrescens: 3 reactions and 3 genes.
The model file names no subsystems; reactions are grouped by the subsystem or pathway that their identifiers have in BiGG, VMH, KEGG or MetaCyc, so a group may be only a fragment of its pathway.
The model names genes by KEGG entries, such as pit:PIN17_0107. These are probably homologs, not this organism's own genes.

- Butyrate + ATP <-> Butanoylphosphate + ADP in the cytosol. Atp:Butanoate 1-Phosphotransferase (EC 2.7.2.7), encoded by pit:PIN17_0107.
- Butyryl-CoA + Phosphate <-> Butanoylphosphate + CoA in the cytosol. Butanoyl-Coa:Phosphate Butanoyltransferase (EC 2.3.1.19), encoded by pmz:HMPREF0659_A5763.
- (S)-2-Hydroxyglutarate + Acetyl-CoA <-> 2-Hydroxyglutaryl-CoA + Acetate in the cytosol. (E)-Glutaconate CoA-transferase (EC 2.8.3.12), encoded by acou:A5CBH24_21700.

Subsystem: Butanoate metabolism